De Novo Triacylglycerol Biosynthesis TG(18:1(9Z)/18:2(9Z,12Z)/22:5(4Z,7Z,10Z,13Z,16Z)) (SMP0090436, PW091456)

Organism: Rattus norvegicus
Category: Metabolic

Description:
A triglyceride (TG, triacylglycerol, TAG, or triacylglyceride) is an ester derived from glycerol and three fatty acids. Triglycerides are the main constituents of body fat in humans and other animals, as well as vegetable fat. They are also present in the blood to enable the bidirectional transference of adipose fat and blood glucose from the liver, and are a major component of human skin oils (Wikipedia). De novo biosynthesis of triglycerides is also known as the phosphatidic acid pathway, and it is mainly associated with the liver and adipose tissue. All membrane-localized enzymes are coloured dark green in the image. First, dihydroxyacetone phosphate (or glycerone phosphate) from glycolysis is used by the cytosolic enzyme glycerol-3-phosphate dehydrogenase [NAD(+)] to synthesize sn-glycerol 3-phosphate. Second, the mitochondrial outer membrane enzyme glycerol-3-phosphate acyltransferase esterifies an acyl-group to the sn-1 position of sn-glycerol 3-phosphate to form 1-acyl-sn-glycerol 3-phosphate (lysophosphatidic acid or LPA). The next three steps are localized to the endoplasmic reticulum membrane. The enzyme 1-acyl-sn-glycerol-3-phosphate acyltransferase converts LPA into phosphatidic acid (1,2-diacyl-sn-glycerol 3-phosphate) by esterifying an acyl-group to the sn-2 position of the glycerol backbone. Next, magnesium-dependent phosphatidate phosphatase catalyzes the conversion of phosphatidic acid into diacylglycerol. Last, the enzyme diacylglycerol O-acyltransferase synthesizes triacylglycerol from diacylglycerol and a fatty acyl-CoA.

Steps:
1. NADH + Dihydroxyacetone phosphate + Hydrogen Ion => NAD + Glycerol 3-phosphate; catalyst: Glycerol-3-phosphate dehydrogenase [NAD(+)], cytoplasmic (Gpd1l)
2. Oleoyl-CoA + Glycerol 3-phosphate => Coenzyme A + LPA(18:1(9Z)/0:0); catalyst: Glycerol-3-phosphate acyltransferase 2, mitochondrial (Gpat2)
3. Transport: LPA(18:1(9Z)/0:0) [Mitochondrial Outer Membrane] => LPA(18:1(9Z)/0:0) [Endoplasmic Reticulum Membrane]
4. Linoleoyl-CoA + LPA(18:1(9Z)/0:0) => Coenzyme A + PA(18:1(9Z)/18:2(9Z,12Z)); catalyst: 1-acylglycerol-3-phosphate O-acyltransferase 1
5. Water + PA(18:1(9Z)/18:2(9Z,12Z)) => DG(18:1(9Z)/18:2(9Z,12Z)/0:0) + Phosphate; catalyst: Lipin 2
6. Osbondoyl-CoA + DG(18:1(9Z)/18:2(9Z,12Z)/0:0) => TG(18:1(9Z)/18:2(9Z,12Z)/22:5(4Z,7Z,10Z,13Z,16Z)) + Coenzyme A; catalyst: Diacylglycerol O-acyltransferase (Dgat1)

Linked pathways:
Glycolysis via Dihydroxyacetone phosphate

Proteins:
Glycerol-3-phosphate dehydrogenase [NAD(+)] (Gpd1l, D3ZAP9); Glycerol-3-phosphate acyltransferase 2, mitochondrial (Gpat2, D3ZI76); 1-acylglycerol-3-phosphate O-acyltransferase 1; Lipin 2; Diacylglycerol O-acyltransferase 1 (Dgat1, Q9ERM3)

Metabolites:
Coenzyme A; DG(18:1(9Z)/18:2(9Z,12Z)/0:0); Dihydroxyacetone phosphate; Glycerol 3-phosphate; Hydrogen Ion; LPA(18:1(9Z)/0:0); Linoleoyl-CoA; NAD; NADH; Oleoyl-CoA; Osbondoyl-CoA; PA(18:1(9Z)/18:2(9Z,12Z)); Phosphate; TG(18:1(9Z)/18:2(9Z,12Z)/22:5(4Z,7Z,10Z,13Z,16Z)); Water